A KEGG organism pathway
Organism: Theileria orientalis (Eukaryotes > Protists > Alveolates > Apicomplexans)
The steps and any description are KEGG's general ones. This genome's genes are matched to them by orthology.

## Reaction sequence 1
1. Glycerone phosphate <=> D-Glyceraldehyde 3-phosphate. D-Glyceraldehyde 3-phosphate <=> Glycerone phosphate (R01015, EC 5.3.1.1). Catalysed by triosephosphate isomerase (TIM): TOT_040000449.
2. D-Glyceraldehyde 3-phosphate <=> 3-Phospho-D-glyceroyl phosphate. D-Glyceraldehyde 3-phosphate + Orthophosphate + NAD+ <=> 3-Phospho-D-glyceroyl phosphate + NADH + H+ (R01061, EC 1.2.1.12). Catalysed by glyceraldehyde 3-phosphate dehydrogenase (phosphorylating): TOT_040000571.
3. 3-Phospho-D-glyceroyl phosphate <=> 3-Phospho-D-glycerate. ATP + 3-Phospho-D-glycerate <=> ADP + 3-Phospho-D-glyceroyl phosphate (R01512, EC 2.7.2.3). Catalysed by phosphoglycerate kinase: TOT_010000914.
4. 3-Phospho-D-glycerate <=> 2-Phospho-D-glycerate. 2-Phospho-D-glycerate <=> 3-Phospho-D-glycerate (R01518, EC 5.4.2.11). Catalysed by 2,3-bisphosphoglycerate-dependent phosphoglycerate mutase: TOT_040000230.
5. 2-Phospho-D-glycerate <=> Phosphoenolpyruvate. 2-Phospho-D-glycerate <=> Phosphoenolpyruvate + H2O (R00658, EC 4.2.1.11). Catalysed by enolase 1/2/3: TOT_040000220.
6. Phosphoenolpyruvate => Pyruvate. ATP + Pyruvate <=> ADP + Phosphoenolpyruvate (R00200, EC 2.7.1.40). Catalysed by pyruvate kinase: TOT_020000122, TOT_040000325.

## Reaction sequence 2
1. Oxaloacetate + Acetyl-CoA => Citrate. Citrate + CoA <=> Acetyl-CoA + H2O + Oxaloacetate (R00351, EC 2.3.3.1). Catalysed by citrate synthase: TOT_020000652.
2. Citrate => Isocitrate. Citrate <=> cis-Aconitate + H2O (R01325, EC 4.2.1.3). Catalysed by aconitate hydratase: TOT_010000992. Then: Isocitrate <=> cis-Aconitate + H2O (R01900, EC 4.2.1.3). Catalysed by aconitate hydratase: TOT_010000992. Alternatively: Citrate <=> Isocitrate (R01324, EC 4.2.1.3). Catalysed by aconitate hydratase: TOT_010000992.
3. Isocitrate => 2-Oxoglutarate. Isocitrate + NADP+ <=> Oxalosuccinate + NADPH + H+ (R01899, EC 1.1.1.42). Catalysed by isocitrate dehydrogenase: TOT_040000942. Then: Oxalosuccinate <=> 2-Oxoglutarate + CO2 (R00268, EC 1.1.1.42). Catalysed by isocitrate dehydrogenase: TOT_040000942. Alternatively: Isocitrate + NADP+ <=> 2-Oxoglutarate + CO2 + NADPH + H+ (R00267, EC 1.1.1.42). Catalysed by isocitrate dehydrogenase: TOT_040000942.

## Further reactions
L-Methionine => S-Adenosyl-L-methionine. Orthophosphate + Diphosphate + S-Adenosyl-L-methionine <=> ATP + L-Methionine + H2O (R00177, EC 2.5.1.6). Catalysed by S-adenosylmethionine synthetase: TOT_040000049.
D-Ribulose 5-phosphate <=> D-Ribose 5-phosphate. D-Ribose 5-phosphate <=> D-Ribulose 5-phosphate (R01056, EC 5.3.1.6). Catalysed by ribose 5-phosphate isomerase A: TOT_030000278.
D-Fructose 1,6-bisphosphate <=> D-Glyceraldehyde 3-phosphate. D-Fructose 1,6-bisphosphate <=> Glycerone phosphate + D-Glyceraldehyde 3-phosphate (R01068, EC 4.1.2.13). Catalysed by fructose-bisphosphate aldolase, class I: TOT_010000093.
Phenylpyruvate => L-Phenylalanine. L-Phenylalanine + 2-Oxoglutarate <=> Phenylpyruvate + L-Glutamate (R00694, EC 2.6.1.1). Catalysed by aspartate aminotransferase, cytoplasmic: TOT_020000031.
3-(4-Hydroxyphenyl)pyruvate => L-Tyrosine. L-Tyrosine + 2-Oxoglutarate <=> 3-(4-Hydroxyphenyl)pyruvate + L-Glutamate (R00734, EC 2.6.1.1). Catalysed by aspartate aminotransferase, cytoplasmic: TOT_020000031.
D-Ribose 5-phosphate => 5-Phospho-alpha-D-ribose 1-diphosphate. ATP + D-Ribose 5-phosphate <=> AMP + 5-Phospho-alpha-D-ribose 1-diphosphate (R01049, EC 2.7.6.1). Catalysed by ribose-phosphate pyrophosphokinase: TOT_010001331.
L-Aspartate <=> Oxaloacetate. L-Aspartate + 2-Oxoglutarate <=> Oxaloacetate + L-Glutamate (R00355, EC 2.6.1.1). Catalysed by aspartate aminotransferase, cytoplasmic: TOT_020000031.
Glycine <=> L-Serine. 5,10-Methylenetetrahydrofolate + Glycine + H2O <=> Tetrahydrofolate + L-Serine (R00945, EC 2.1.2.1). Catalysed by glycine hydroxymethyltransferase: TOT_010000349.

This pathway is Biosynthesis of amino acids - Theileria orientalis.
KEGG pathway tot01230
Class: Pathway map

## Modules complete in this genome
Citrate cycle, first carbon oxidation, oxaloacetate => 2-oxoglutarate (M00010)
Glycolysis, core module involving three-carbon compounds (M00002)
PRPP biosynthesis, ribose-5P => PRPP (M00005)
